Cardiolipin Biosynthesis CL(i-13:0/14:0/i-18:0/a-21:0) (PW233336)

Organism: Homo sapiens
Category: Metabolic

Reactions among these elements
1. Dihydroxyacetone phosphate + NADH => Glycerol 3-phosphate + NAD; catalysed by Glycerol-3-phosphate dehydrogenase [NAD(+)], cytoplasmic (GPD1)
2. Isotridecanoyl-CoA + Glycerol 3-phosphate => Coenzyme A + LysoPA(i-13:0/0:0); catalysed by Glycerol-3-phosphate acyltransferase (GPAM)

Proteins
Glycerol-3-phosphate dehydrogenase [NAD(+)], cytoplasmic (GPD1, P21695); 1-Acyl-sn-glycerol-3-phosphate acyltransferase epsilon (AGPAT5, Q9NUQ2); Phosphatidate cytidylyltransferase 2 (CDS2, O95674); CDP-diacylglycerol--glycerol-3-phosphate 3-phosphatidyltransferase, mitochondrial (PGS1, Q32NB8); Phosphatidylglycerophosphatase and protein-tyrosine phosphatase 1 (PTPMT1, Q8WUK0); Cardiolipin synthase (CRLS1, Q9UJA2); Glycerol-3-phosphate acyltransferase

Genes in the diagram
GPAM

Metabolites
CDP-DG(i-18:0/a-21:0); Coenzyme A; Cytidine monophosphate; Cytidine triphosphate; Dihydroxyacetone phosphate; Glycerol 3-phosphate; Hydrogen Ion; Isotridecanoyl-CoA; LysoPA(i-13:0/0:0); NAD; NADH; PG(16:0/16:0); Phosphate; Pyrophosphate; Tetradecanoyl-CoA ; Water

Summary
Cardiolipin (CL) is an important component of the inner mitochondrial membrane where it constitutes about 20% of the total lipid composition. It is essential for the optimal function of numerous enzymes that are involved in mitochondrial energy metabolism (Wikipedia). Cardiolipin biosynthesis occurs mainly in the mitochondria, but there also exists an alternative synthesis route for CDP-diacylglycerol that takes place in the endoplasmic reticulum. This second route may supplement this pathway. All membrane-localized enzymes are coloured dark green in the image. First, dihydroxyacetone phosphate (or glycerone phosphate) from glycolysis is used by the cytosolic enzyme glycerol-3-phosphate dehydrogenase [NAD(+)] to synthesize sn-glycerol 3-phosphate. Second, the mitochondrial outer membrane enzyme glycerol-3-phosphate acyltransferase esterifies an acyl-group to the sn-1 position of sn-glycerol 3-phosphate to form 1-acyl-sn-glycerol 3-phosphate (lysophosphatidic acid or LPA). Third, the enzyme 1-acyl-sn-glycerol-3-phosphate acyltransferase converts LPA into phosphatidic acid (PA or 1,2-diacyl-sn-glycerol 3-phosphate) by esterifying an acyl-group to the sn-2 position of the glycerol backbone. PA is then transferred to the inner mitochondrial membrane to continue cardiolipin synthesis. Fourth, magnesium-dependent phosphatidate cytidylyltransferase catalyzes the conversion of PA into CDP-diacylglycerol. Fifth, CDP-diacylglycerol--glycerol-3-phosphate 3-phosphatidyltransferase synthesizes phosphatidylglycerophosphate (PGP). Sixth, phosphatidylglycerophosphatase and protein-tyrosine phosphatase dephosphorylates PGP to form phosphatidylglycerol (PG). Last, cardiolipin synthase catalyzes the synthesis of cardiolipin by transferring a phosphatidyl group from a second CDP-diacylglycerol to PG. It requires a divalent metal cation cofactor.

References
PMID 16678169, PMID 21173190, PMID 22409430, PMID 16460752